shisonin biosynthesis in Arabidopsis thaliana
Subsystem of ARA (lmarmiesse/TIMViz), a genome-scale metabolic model of Arabidopsis thaliana. It holds 5 reactions and 5 genes.

1. RXN-8204
   cyanidin-3-O-β-D-glucoside + 4-coumaroyl-CoA => CoA + cyanidin 3-(p-coumaroyl)-glucoside  (cytosol)
   Genes: AT3G29680 or AT3G29635 or AT1G03940 or AT1G03495

2. RXN-8205
   cyanidin 3-(p-coumaroyl)-glucoside + UDP-D-glucose => UDP + shisonin  (cytosol)
   Genes: AT4G14090

3. RXN-8171, EC 2.3.1.172
   H+ + malonyl-CoA + shisonin => CoA + malonylshisonin  (cytosol)

4. RXN-8169
   cyanidin-3-O-β-D-glucoside + UDP-D-glucose => H+ + UDP + cyanidin-3,5-diglucoside  (cytosol)
   Genes: AT4G14090

5. RXN-8170
   H+ + cyanidin-3,5-diglucoside + 4-coumaroyl-CoA => CoA + shisonin  (cytosol)
   Genes: AT3G29680 or AT3G29635 or AT1G03940 or AT1G03495